One subsystem of rk_E_siliculosus (natJimenez/eukaryo_methods), a genome-scale metabolic model of an organism or community that the file does not name: 14 reactions and 11 genes.
The model file names no subsystems; reactions are grouped by the subsystem or pathway that their identifiers have in BiGG, VMH, KEGG or MetaCyc, so a group may be only a fragment of its pathway.

reaction | equation | compartment | EC | gene rule | PMID
Palmitoyl-CoA:L-serine C-palmitoyltransferase (decarboxylating) | L-Serine + Palmitoyl-CoA ⇌ CoA + CO2 + 3-Dehydrosphinganine | system | 2.3.1.50 | CBN76133.1 or CBN79114.1 | -
Sphinganine:NADP+ 3-oxidoreductase | NADP+ + Sphinganine ⇌ NADPH + H+ + 3-Dehydrosphinganine | system | 1.1.1.102 | CBJ25969.1 | -
beta-D-Galactosyl-1,4-beta-D-glucosylceramide galactohydrolase | H2O + Lactosylceramide ⇌ D-Galactose + Glucosylceramide | system | 3.2.1.23 | CBJ32131.1 or CBJ30942.1 | -
D-glucosyl-N-acylsphingosine glucohydrolase | H2O + Glucosylceramide ⇌ D-Glucose + N-Acylsphingosine | system | 3.2.1.45 | CBN79893.1 | -
acyl-CoA:sphingosine N-acyltransferase | Acyl-CoA + Sphingosine ⇌ CoA + N-Acylsphingosine | system | 2.3.1.24, 2.3.1.291, 2.3.1.297, 2.3.1.298 | CBJ48739.1 | -
3-sn-phosphatidate phosphohydrolase | H2O + Ceramide 1-phosphate ⇌ Orthophosphate + N-Acylsphingosine | system | 3.1.3.4, 3.1.3.- | CBJ33618.1 | -
ATP:sphingosine 1-phosphotransferase; | ATP + Sphingosine ⇌ ADP + Sphingosine 1-phosphate | system | 2.7.1.91 | CBN76438.1 | -
sphingosine-1-phosphate palmitaldehyde-lyase (phosphoethanolamine-forming) | Sphingosine 1-phosphate ⇌ Ethanolamine phosphate + Hexadecenal | system | 4.1.2.27, 4.1.2.- | CBJ31196.1 | -
Sphinganine-1-phosphate pamlmitaldehyde-lyase | Sphinganine 1-phosphate ⇌ Ethanolamine phosphate + Hexadecanal | system | 4.1.2.27 | CBJ31196.1 | -
3-sn-phosphatidate phosphohydrolase | H2O + Sphingosine 1-phosphate ⇌ Orthophosphate + Sphingosine | system | 3.1.3.4, 3.1.3.- | CBJ33618.1 | -
ATP:sphinganine 1-phosphotransferase | ATP + Sphinganine ⇌ ADP + Sphinganine 1-phosphate | system | 2.7.1.91 | CBN76438.1 | -
3-sn-phosphatidate phosphohydrolase | H2O + Sphinganine 1-phosphate ⇌ Orthophosphate + Sphinganine | system | 3.1.3.4, 3.1.3.- | CBJ33618.1 | -
acyl-CoA:sphingosine N-acyltransferase | Acyl-CoA + Sphinganine ⇌ CoA + Dihydroceramide | system | 2.3.1.24, 2.3.1.291, 2.3.1.297, 2.3.1.298 | CBJ48739.1 | -
N-acylsphingosine amidohydrolase | H2O + Dihydroceramide ⇌ Fatty acid + Sphinganine | system | 3.5.1.23 | CBN77442.1 | -

Subsystem: Sphingolipid metabolism